A KEGG organism pathway
Organism: Helicobacter pylori PeCan18 (Prokaryotes > Bacteria > Campylobacterota > Helicobacter)
Genes are placed on KEGG's reference pathway by orthology. The organism may not use every step.

Genes:
  HPPC18_01715: single-stranded-DNA-specific exonuclease [K07462; EC 3.1.-.-]
  HPPC18_06210: single-stranded DNA-binding protein [K03111]
  recR (HPPC18_04545): recombination protein RecR [K06187]
  recA (HPPC18_00775): recombinase A [K03553]
  ruvA (HPPC18_04330): Holliday junction DNA helicase RuvA [K03550]
  ruvB (HPPC18_01935): Holliday junction DNA helicase RuvB [K03551; EC 5.6.2.4]
  ruvC (HPPC18_04315): Holliday junction resolvase [K01159; EC 3.1.21.10]
  HPPC18_07000: ATP-dependent DNA helicase RecG [K03655; EC 5.6.2.4]
  dnaE (HPPC18_07300): DNA polymerase III subunit alpha [K02337; EC 2.7.7.7]
  HPPC18_02385: DNA polymerase III subunit beta [K02338; EC 2.7.7.7]
  HPPC18_03510: DNA polymerase III subunits gamma and tau [K02343; EC 2.7.7.7]
  HPPC18_06225: DNA polymerase III subunit delta [K02340; EC 2.7.7.7]
  HPPC18_06125: DNA polymerase III subunit delta' [K02341; EC 2.7.7.7]
  HPPC18_06850: DNA polymerase III subunit epsilon [K02342; EC 2.7.7.7]
  HPPC18_05270: primosome assembly protein PriA [K04066; EC 5.6.2.4]

Name of this pathway: Homologous recombination - Helicobacter pylori PeCan18
KEGG pathway hca03440
Class: Genetic Information Processing > Replication and repair
